bin35.fa_assembly.RAST.mdl (vicru93/Community-scale-metabolic-modelling-in-AD): Thiamine metabolism
Organism: an organism or community that the file does not name
3 reactions and 8 genes.
The model file names no subsystems; reactions are grouped by the subsystem or pathway that their identifiers have in BiGG, VMH, KEGG or MetaCyc, so a group may be only a fragment of its pathway.

1. ATP:thiamine diphosphotransferase (rxn00440_c0), EC 2.7.6.2
   ATP + Thiamin → AMP + TPP + H+  (cytosol)
   Genes: bin35.fa_assembly.RAST.CDS.1638_mRNA and bin35.fa_assembly.RAST.CDS.1638

2. 1-Deoxy-D-xylulose-5-phosphate pyruvate-lyase (carboxylating) (rxn03909_c0), EC 2.2.1.7
   Pyruvate + H+ + Glyceraldehyde3-phosphate → CO2 + 1-deoxy-D-xylulose5-phosphate  (cytosol)
   Genes: bin35.fa_assembly.RAST.CDS.992 and bin35.fa_assembly.RAST.CDS.992_mRNA and bin35.fa_assembly.RAST.CDS.1767 and bin35.fa_assembly.RAST.CDS.1767_mRNA

3. thiC (gene name) (rxn20643_c0), EC 4.1.99.17
   S-Adenosyl-L-methionine + AIR → Formate + L-Methionine + H+ + CO + 4-Amino-5-phosphomethyl-2-methylpyrimidine + 5'-Deoxyadenosine  (cytosol)
   Genes: bin35.fa_assembly.RAST.CDS.1441 and bin35.fa_assembly.RAST.CDS.1441_mRNA

Genes: bin35.fa_assembly.RAST.CDS.1638_mRNA, bin35.fa_assembly.RAST.CDS.1638, bin35.fa_assembly.RAST.CDS.992, bin35.fa_assembly.RAST.CDS.992_mRNA, bin35.fa_assembly.RAST.CDS.1767, bin35.fa_assembly.RAST.CDS.1767_mRNA, bin35.fa_assembly.RAST.CDS.1441, bin35.fa_assembly.RAST.CDS.1441_mRNA